Path2Models BMID000000140288: Aminoacyl-tRNA biosynthesis
Organism: Mesorhizobium sp. (strain BNC1)
25 reactions and 48 genes.
The model assigns no subsystems; reactions are grouped by the KEGG pathway of their KEGG reaction, so a group may be only a fragment of its pathway. Arrows are two-way because the pipeline did not curate directions.

- (6S)-5,6,7,8-tetrahydrofolate + N-formylmethionyl-tRNA(fMet) <=> 10-formyltetrahydrofolate(2-) + Met-tRNA(Met) in the intracellular. 10-Formyltetrahydrofolate:L-methionyl-tRNA N-formyltransferase (EC 2.1.2.9), encoded by Meso_0393. KEGG R03940.
- H(+) + diphosphate(3-) + AMP + Met-tRNA(Met) <=> ATP + L-methionine zwitterion + tRNA(Met) in the intracellular. L-Methionine:tRNAMet ligase (AMP-forming) (EC 6.1.1.10), encoded by Meso_1583 or MetaCyc_GI09_1610_MONOMER. KEGG R03659.
- H(+) + ATP + L-cysteine zwitterion + tRNA(Cys) <=> diphosphate(3-) + AMP + L-cysteinyl-tRNA(Cys) in the intracellular. L-Cysteine:tRNA(Cys) ligase (AMP-forming) (EC 6.1.1.16), encoded by Meso_0965 or MetaCyc_GI09_976_MONOMER. KEGG R03650.
- ATP + L-glutamate + tRNA(Glu) <=> diphosphate(3-) + AMP + L-glutamyl-tRNA(Glu) in the intracellular. L-glutamate:tRNA(Glu) ligase (AMP-forming) (EC 6.1.1.17, 6.1.1.24), encoded by Meso_1535 or Meso_1645 or MetaCyc_GI09_1560_MONOMER or MetaCyc_GI09_1672_MONOMER. KEGG R05578.
- H2O + ATP + L-glutamine zwitterion + L-glutamyl-tRNA(Glu) <=> 2 H(+) + ADP + L-glutamate + Gln-tRNA(Gln) + phosphate in the intracellular. Glu-tRNA(Gln):L-glutamine amido-ligase(ADP-forming) (EC 6.3.5.7), encoded by Meso_1363 or Meso_1365 or Meso_1720 or MetaCyc_GI09_1388_MONOMER or MetaCyc_GI09_1747_MONOMER. KEGG R03905.
- H(+) + diphosphate(3-) + AMP + Gln-tRNA(Gln) <=> ATP + L-glutamine zwitterion + tRNA(Gln) in the intracellular. L-Glutamine:tRNA(Gln) ligase (AMP-forming) (EC 6.1.1.18), no gene assigned. KEGG R03652.
- H2O + ATP + L-glutamine zwitterion + L-aspartyl-tRNA(Asn) <=> 2 H(+) + ADP + L-glutamate + Asn-tRNA(Asn) + phosphate in the intracellular. Asp-tRNA(Asn):L-glutamine amido-ligase (ADP-forming) (EC 6.3.5.6), encoded by Meso_1363 or Meso_1365 or Meso_1720. KEGG R04212.
- H(+) + diphosphate(3-) + AMP + Asn-tRNA(Asn) <=> L-asparagine zwitterion + ATP + tRNA(Asn) in the intracellular. L-Asparagine:tRNA(Asn) ligase (AMP-forming) (EC 6.1.1.22), no gene assigned. KEGG R03648.
- H(+) + ATP + tRNA(Gln) + L-glutamate <=> diphosphate(3-) + AMP + L-glutamyl-tRNA(Glu) in the intracellular. L-Glutamate:tRNA(Gln) ligase (AMP-forming) (EC 6.1.1.24), encoded by MetaCyc_GI09_1672_MONOMER. KEGG R03651.
- H(+) + diphosphate(3-) + AMP + L-isoleucyl-tRNA(Ile) <=> L-isoleucine zwitterion + ATP + tRNA(Ile) in the intracellular. L-Isoleucine:tRNA(Ile) ligase (AMP-forming) (EC 6.1.1.5), encoded by Meso_0425 or MetaCyc_GI09_431_MONOMER. KEGG R03656.
- H(+) + diphosphate(3-) + AMP + L-histidyl-tRNA(His) <=> L-histidine zwitterion + ATP + tRNA(His) in the intracellular. L-Histidine:tRNA(His) ligase (AMP-forming) (EC 6.1.1.21), encoded by Meso_0422 or MetaCyc_GI09_428_MONOMER. KEGG R03655.
- H(+) + diphosphate(3-) + AMP + L-phenylalanyl-tRNA(Phe) <=> ATP + tRNA(Phe) + L-phenylalanine in the intracellular. L-Phenylalanine:tRNA(Ala) ligase (AMP-forming) (EC 6.1.1.20), encoded by Meso_0676 or Meso_0677 or MetaCyc_GI09_683_MONOMER or MetaCyc_GI09_684_MONOMER. KEGG R03660.
- 2 H(+) + diphosphate(3-) + AMP + Arg-tRNA(Arg) <=> ATP + L-argininium(1+) + tRNA(Arg) in the intracellular. L-Arginine:tRNA(Arg) ligase (AMP-forming) (EC 6.1.1.19), encoded by Meso_1813 or MetaCyc_GI09_1843_MONOMER. KEGG R03646.
- H(+) + diphosphate(3-) + AMP + glycyl-tRNA(Gly) <=> glycine + ATP + tRNA(Gly) in the intracellular. glycine:tRNA(Gly) ligase (AMP-forming) (EC 6.1.1.14), encoded by Meso_0713 or Meso_0714 or MetaCyc_GI09_720_MONOMER or MetaCyc_GI09_721_MONOMER. KEGG R03654.
- ATP + L-aspartate(1-) + tRNA(Asp) <=> diphosphate(3-) + AMP + L-aspartyl-tRNA(Asn) in the intracellular. L-Aspartate:tRNA(Asp) ligase (AMP-forming) (EC 6.1.1.12, 6.1.1.23), encoded by Meso_1122 or MetaCyc_GI09_1140_MONOMER. KEGG R05577.
- H(+) + diphosphate(3-) + AMP + L-seryl-tRNA(Ser) <=> ATP + L-serine + tRNA(Ser) in the intracellular. L-Serine:tRNA(Ser) ligase (AMP-forming) (EC 6.1.1.11), encoded by Meso_1803 or MetaCyc_GI09_1833_MONOMER. KEGG R03662.
- H(+) + ATP + L-serine + tRNA(Sec) <=> diphosphate(3-) + AMP + L-seryl-tRNA(Sec) in the intracellular. L-serine:tRNASec ligase (AMP-forming) (EC 6.1.1.11), encoded by Meso_1803 or MetaCyc_GI09_1833_MONOMER. KEGG R08218.
- H(+) + diphosphate(3-) + AMP + L-valyl-tRNA(Val) <=> L-valine zwitterion + ATP + tRNA(Val) in the intracellular. L-Valine:tRNAVal ligase (AMP-forming) (EC 6.1.1.9), encoded by Meso_1571 or MetaCyc_GI09_1597_MONOMER. KEGG R03665.
- H(+) + diphosphate(3-) + AMP + Ala-tRNA(Ala) <=> ATP + L-alanine zwitterion + tRNA(Ala) in the intracellular. L-Alanine:tRNA(Ala) ligase (AMP-forming) (EC 6.1.1.7), encoded by Meso_1266 or MetaCyc_GI09_1288_MONOMER. KEGG R03038.
- H(+) + ATP + L-lysinium(1+) + MNXM95609 <=> diphosphate(3-) + AMP + L-lysyl-tRNA(Lys) in the intracellular. L-Lysine:tRNALys ligase (AMP-forming) (EC 6.1.1.6), encoded by Meso_0017 or MetaCyc_GI09_17_MONOMER. KEGG R03658.
- H(+) + diphosphate(3-) + AMP + Leu-tRNA(Leu) <=> L-leucine zwitterion + ATP + tRNA(Leu) in the intracellular. L-Leucine:tRNA(Leu) ligase (AMP-forming) (EC 6.1.1.4), encoded by Meso_3209 or MetaCyc_GI09_3266_MONOMER. KEGG R03657.
- H(+) + diphosphate(3-) + AMP + L-threonyl-tRNA(Thr) <=> L-threonine zwitterion + ATP + tRNA(Thr) in the intracellular. L-Threonine:tRNA(Thr) ligase (AMP-forming) (EC 6.1.1.3), encoded by Meso_1007 or MetaCyc_GI09_1018_MONOMER. KEGG R03663.
- H(+) + diphosphate(3-) + AMP + L-tryptophyl-tRNA(Trp) <=> ATP + tRNA(Trp) + L-tryptophan zwitterion in the intracellular. L-Tryptophan -tRNA(Trp) ligase (AMP-forming) (EC 6.1.1.2), encoded by Meso_4035 or MetaCyc_GI09_4102_MONOMER. KEGG R03664.
- H(+) + diphosphate(3-) + AMP + L-tyrosyl-tRNA(Tyr) <=> ATP + L-tyrosine zwitterion + tRNA(Tyr) in the intracellular. L-Tyrosine:tRNA(Tyr) ligase (AMP-forming) (EC 6.1.1.1), encoded by Meso_1785 or MetaCyc_GI09_1814_MONOMER. KEGG R02918.
- H(+) + diphosphate(3-) + AMP + L-prolyl-tRNA(Pro) <=> L-proline + ATP + tRNA(Pro) in the intracellular. L-proline:tRNA(Pro) ligase (AMP-forming) (EC 6.1.1.15), encoded by Meso_1040 or MetaCyc_GI09_1053_MONOMER. KEGG R03661.

Genes: Meso_0393, Meso_1535, Meso_1645, MetaCyc_GI09_1560_MONOMER, MetaCyc_GI09_1672_MONOMER, Meso_0425, MetaCyc_GI09_431_MONOMER, Meso_0422, MetaCyc_GI09_428_MONOMER, Meso_0676, Meso_0677, MetaCyc_GI09_683_MONOMER, MetaCyc_GI09_684_MONOMER, Meso_1813, MetaCyc_GI09_1843_MONOMER, Meso_0965, MetaCyc_GI09_976_MONOMER, Meso_0713, Meso_0714, MetaCyc_GI09_720_MONOMER, MetaCyc_GI09_721_MONOMER, Meso_1122, MetaCyc_GI09_1140_MONOMER, Meso_1803, MetaCyc_GI09_1833_MONOMER, Meso_1583, MetaCyc_GI09_1610_MONOMER, Meso_1571, MetaCyc_GI09_1597_MONOMER, Meso_1266, MetaCyc_GI09_1288_MONOMER, Meso_0017, MetaCyc_GI09_17_MONOMER, Meso_3209, MetaCyc_GI09_3266_MONOMER, Meso_1007, MetaCyc_GI09_1018_MONOMER, Meso_4035, MetaCyc_GI09_4102_MONOMER, Meso_1785, MetaCyc_GI09_1814_MONOMER, Meso_1040, MetaCyc_GI09_1053_MONOMER, Meso_1363, Meso_1365, Meso_1720, MetaCyc_GI09_1388_MONOMER, MetaCyc_GI09_1747_MONOMER